One subsystem of GCA_900106755.1 (dienerlab/2026_strain_course), a genome-scale metabolic model of an organism or community that the file does not name: 6 reactions and 3 genes.

reaction | equation | compartment | EC | gene rule | PMID
2-dehydropantoate formaldehyde-lyase (3-methyl-2-oxobutanoate-forming) | Formaldehyde + 3-Methyl-2-oxobutanoate => 2-Dehydropantoate | cytosol | 2.1.2.11 | FNNN01000012_1_83 | -
5,10-Methylenetetrahydrofolate:3-methyl-2-oxobutanoate hydroxymethyltransferase | H2O + 5-10-Methylenetetrahydrofolate + 3-Methyl-2-oxobutanoate <=> Tetrahydrofolate + 2-Dehydropantoate | cytosol | 2.1.2.11 | FNNN01000012_1_83 | -
(R)-Pantoate:beta-alanine ligase (AMP-forming) | ATP + beta-Alanine + Pantoate => 2 H+ + AMP + PPi + PAN | cytosol | 6.3.2.1 | FNNN01000014_1_27 | -
ATP:pantothenate 4'-phosphotransferase | ATP + PAN => H+ + ADP + 4-phosphopantothenate | cytosol | 2.7.1.33 | FNNN01000014_1_85 | -
ATP:pantothenate 4'-phosphotransferase | ATP + Pantetheine => H+ + ADP + Phosphopantetheine | cytosol | 2.7.1.33 | FNNN01000014_1_85 | -
ATP:pantothenate 4'-phosphotransferase | ATP + N-Pantothenoylcysteine => H+ + ADP + (R)-4'-Phosphopantothenoyl-L-cysteine | cytosol | 2.7.1.33 | FNNN01000014_1_85 | -

Genes: FNNN01000012_1_83, FNNN01000014_1_27, FNNN01000014_1_85

Subsystem: phosphopantothenate biosynthesis I